SRR9222021.asm1 (Gibbons-Lab/2021_microbiome_course_data): Membrane Lipid Metabolism
Organism: an organism or community that the file does not name
29 reactions and 14 genes.
The model file names no subsystems; reactions are grouped by the subsystem or pathway that their identifiers have in BiGG, VMH, KEGG or MetaCyc, so a group may be only a fragment of its pathway.

reaction | equation | compartment | EC | gene rule | PMID
Acetyl-CoA C-acyltransferase (decanoyl-CoA) (r) | Acetyl-CoA + Decanoyl-CoA (n-C10:0CoA) <-> 3-Oxododecanoyl-CoA + CoA | cytosol | 2.3.1.9 | - | -
Acetyl-CoA carboxylase | Acetyl-CoA + ATP + Bicarbonate -> ADP + H+ + Malonyl CoA + Phosphate | cytosol | 6.4.1.2 | k141_128_34 or k141_128_36 or k141_39_86 or k141_44_24 or k141_79_44 or (k141_128_36 and k141_44_24) or (k141_31_92 and k141_44_24) or (k141_44_24 and k141_44_26) or (k141_44_25 and k141_79_44) | -
Malonyl-CoA-ACP transacylase | Acyl carrier protein + Malonyl CoA <-> CoA + Malonyl-[acyl-carrier protein] | cytosol | 2.3.1.-, 2.3.1.0, 2.3.1.39, 2.3.1.85, 2.3.1.86 | k141_68_26 or (k141_39_54 and k141_68_26) | -
Acyl-CoA dehydrogenase (hexanoyl-CoA) | FAD + Hexanoyl-CoA (n-C6:0CoA) <-> FADH2 + Trans-Hex-2-enoyl-CoA | cytosol | 1.3.99.3 | k141_129_59 | -
3-hydroxyacyl-CoA dehydratase (3-hydroxyhexanoyl-CoA) | (S)-3-Hydroxyhexanoyl-CoA <-> H2O + Trans-Hex-2-enoyl-CoA | cytosol | 4.2.1.17, 4.2.1.74 | k141_89_8 | -
Acyl-CoA dehydrogenase (octanoyl-CoA) | FAD + Octanoyl-CoA (n-C8:0CoA) <-> FADH2 + Trans-Oct-2-enoyl-CoA | cytosol | 1.3.3.6, 1.3.8.7, 1.3.8.8, 1.3.99.-, 1.3.99.3 | k141_129_59 | -
3-hydroxyacyl-CoA dehydratase (3-hydroxyoctanoyl-CoA) | (S)-3-Hydroxyoctanoyl-CoA <-> H2O + Trans-Oct-2-enoyl-CoA | cytosol | 4.2.1.17, 4.2.1.74 | k141_89_8 | -
Acyl-CoA dehydrogenase (decanoyl-CoA) | Decanoyl-CoA (n-C10:0CoA) + FAD <-> Trans-Dec-2-enoyl-CoA + FADH2 | cytosol | 1.3.99.3 | k141_129_59 | -
3-hydroxyacyl-CoA dehydratase (3-hydroxydecanoyl-CoA) | (S)-3-Hydroxydecanoyl-CoA <-> Trans-Dec-2-enoyl-CoA + H2O | cytosol | 4.2.1.17, 4.2.1.74 | k141_89_8 | -
Acyl-CoA dehydrogenase (dodecanoyl-CoA) | Dodecanoyl-CoA (n-C12:0CoA) + FAD <-> Trans-Dodec-2-enoyl-CoA + FADH2 | cytosol | 1.3.3.6, 1.3.8.7, 1.3.8.8, 1.3.99.-, 1.3.99.3 | k141_129_59 | -
3-hydroxyacyl-CoA dehydratase (3-hydroxydodecanoyl-CoA) | (S)-3-Hydroxydodecanoyl-CoA <-> Trans-Dodec-2-enoyl-CoA + H2O | cytosol | 4.2.1.17, 4.2.1.74 | k141_89_8 | -
Acyl-CoA dehydrogenase (tetradecanoyl-CoA) | FAD + Tetradecanoyl-CoA (n-C14:0CoA) <-> FADH2 + Trans-Tetradec-2-enoyl-CoA | cytosol | 1.3.3.6, 1.3.8.7, 1.3.8.8, 1.3.8.9, 1.3.99.-, 1.3.99.3 | k141_129_59 | -
3-cis-2-trans-enoyl-CoA isomerase | Tetradecenoyl-CoA (n-C14:1CoA) <-> Trans-Tetradec-2-enoyl-CoA | cytosol | 5.3.3.8 | k141_89_8 | -
3-hydroxyacyl-CoA dehydratase (3-hydroxytetradecanoyl-CoA) | (S)-3-Hydroxytetradecanoyl-CoA <-> H2O + Trans-Tetradec-2-enoyl-CoA | cytosol | 4.2.1.17, 4.2.1.74 | k141_89_8 | -
Acyl-CoA dehydrogenase (hexadecanoyl-CoA) | FAD + Palmitoyl-CoA (n-C16:0CoA) <-> FADH2 + Trans-Hexadec-2-enoyl-CoA | cytosol | 1.3.3.6, 1.3.8.7, 1.3.8.8, 1.3.8.9, 1.3.99.-, 1.3.99.3 | k141_129_59 | -
3-cis-2-trans-enoyl-CoA isomerase | Hexadecenoyl-CoA (n-C16:1CoA) <-> Trans-Hexadec-2-enoyl-CoA | cytosol | 5.3.3.8 | k141_89_8 | -
3-hydroxyacyl-CoA dehydratase (3-hydroxyhexadecanoyl-CoA) | (S)-3-Hydroxyhexadecanoyl-CoA <-> H2O + Trans-Hexadec-2-enoyl-CoA | cytosol | 4.2.1.17, 4.2.1.74 | k141_89_8 | -
Acyl-CoA dehydrogenase (octadecanoyl-CoA) | FAD + Stearoyl-CoA (n-C18:0CoA) <-> FADH2 + Trans-Octadec-2-enoyl-CoA | cytosol | - | k141_129_59 | -
3-cis-2-trans-enoyl-CoA isomerase | Octadecenoyl-CoA (n-C18:1CoA) <-> Trans-Octadec-2-enoyl-CoA | cytosol | 5.3.3.8 | k141_89_8 | -
3-hydroxyacyl-CoA dehydratase (3-hydroxyoctadecanoyl-CoA) | (S)-3-Hydroxyoctadecanoyl-CoA <-> H2O + Trans-Octadec-2-enoyl-CoA | cytosol | 4.2.1.134, 4.2.1.17 | k141_89_8 | -
3-hydroxyacyl-CoA dehydratase (3-hydroxybutanoyl-CoA) | (S)-3-Hydroxybutanoyl-CoA <-> Crotonoyl-CoA + H2O | cytosol | 4.2.1.150, 4.2.1.17, 4.2.1.55 | k141_89_8 | -
Acyl-CoA dehydrogenase (butanoyl-CoA) | Crotonoyl-CoA + FADH2 -> Butanoyl-CoA + FAD | cytosol | - | k141_129_57 or k141_129_58 or k141_129_59 | -
Acetyl-CoA C-acyltransferase (butanoyl-CoA) (r) | Acetyl-CoA + Butanoyl-CoA <-> 3-Oxohexanoyl-CoA + CoA | cytosol | 2.3.1.16, 2.3.1.9 | - | -
Acyl-CoA dehydrogenase (butanoyl-CoA) | Butanoyl-CoA + FAD -> Crotonoyl-CoA + FADH2 | cytosol | 1.3.3.6, 1.3.8.1, 1.3.8.7, 1.3.99.-, 1.3.99.3 | k141_129_59 | -
Acetyl-CoA C-acyltransferase (3-oxovaleryl-CoA) | Acetyl-CoA + Propanoyl-CoA <-> 3-Ocopentanoyl-CoA + CoA | cytosol | - | - | -
3-hydroxyacyl-CoA dehydrogenase (3-hydroxyacyl-CoA dehydrogenase (3-oxovaleryl-CoA)) | 3-Ocopentanoyl-CoA + H+ + NADH <-> 3-Hydroxypentoyl-CoA + NAD+ | cytosol | - | - | -
3-hydroxyacyl-CoA dehydratase (3-hydroxypentanoyl-CoA) | 3-Hydroxypentoyl-CoA <-> H2O + Pent-2-enoyl-CoA | cytosol | - | k141_89_8 | -
3-hydroxyacyl-CoA dehydrogenase (3-oxooctadecanoyl-CoA), peroxisomal | 3-Oxooctadecanoyl-CoA + H+ + NADH <-> (S)-3-Hydroxyoctadecanoyl-CoA + NAD+ | cytosol | 1.1.1.35 | - | -
3-hydroxyacyl-CoA dehydrogenase (3-oxooctadecanoyl-CoA) | (S)-3-Hydroxyoctadecanoyl-CoA + NAD+ -> 3-Oxooctadecanoyl-CoA + H+ + NADH | cytosol | 1.1.1.35 | k141_89_8 | -